One subsystem of AGORA2 Escherichia coli P0301867 7, a genome-scale metabolic model of Escherichia coli P0301867 7, version 2.01: 12 reactions and 8 genes.

1. ATP phosphoribosyltransferase, EC 2.4.2.17
   ATP + 5-Phospho-alpha-D-ribose 1-diphosphate -> Diphosphate + 1-(5-Phosphoribosyl)-ATP  (cytosol)
   Genes: 1116070.3.2268_1.peg

2. phosphoribosyl-ATP pyrophosphatase, EC 3.6.1.31
   H2O + 1-(5-Phosphoribosyl)-ATP -> H+ + Diphosphate + 1-(5-Phosphoribosyl)-AMP  (cytosol)
   Genes: 1116070.3.2275_5_4.peg

3. phosphoribosyl-AMP cyclohydrolase, EC 3.5.4.19
   H2O + 1-(5-Phosphoribosyl)-AMP -> 1-(5-Phosphoribosyl)-5-[(5-phosphoribosylamino)methylideneamino]imidazole-4-carboxamide  (cytosol)
   Genes: 1116070.3.2275_5_4.peg

4. 1-(5-phosphoribosyl)-5-[(5-phosphoribosylamino)methylideneamino)imidazole-4-carboxamide isomerase, EC 5.3.1.16
   1-(5-Phosphoribosyl)-5-[(5-phosphoribosylamino)methylideneamino]imidazole-4-carboxamide <-> 5-[(5-phospho-1-deoxyribulos-1-ylamino)methylideneamino]-1-(5-phosphoribosyl)imidazole-4-carboxamide  (cytosol)
   Genes: 1116070.3.2273_6.peg

5. Imidazole-glycerol-3-phosphate synthase, EC 2.4.2.-
   L-glutamine + 5-[(5-phospho-1-deoxyribulos-1-ylamino)methylideneamino]-1-(5-phosphoribosyl)imidazole-4-carboxamide -> 5-Amino-1-(5-Phospho-D-ribosyl)imidazole-4-carboxamide + D-erythro-1-(Imidazol-4-yl)glycerol 3-phosphate + L-glutamate + H+  (cytosol)
   Genes: 1116070.3.2272_7.peg

6. imidazoleglycerol-phosphate dehydratase, EC 4.2.1.19
   D-erythro-1-(Imidazol-4-yl)glycerol 3-phosphate -> H2O + 3-(Imidazol-4-yl)-2-oxopropyl phosphate  (cytosol)
   Genes: 1116070.3.2271_11_8.peg

7. Histidinol-phosphate aminotransferase (EC 2.6.1.9)
   2-Oxoglutarate + L-Histidinol phosphate <-> L-glutamate + 3-(Imidazol-4-yl)-2-oxopropyl phosphate  (cytosol)
   Genes: 1116070.3.2270_9.peg

8. histidinol-phosphatase, EC 3.1.3.15
   H2O + L-Histidinol phosphate -> L-Histidinol + phosphate  (cytosol)
   Genes: 1116070.3.2271_11_8.peg

9. histidinol dehydrogenase, EC 1.1.1.23
   H2O + L-Histidinol + 2 NAD+ -> 3 H+ + L-histidine + 2 NADH  (cytosol)
   Genes: 1116070.3.2269_15.peg

10. L-histidinol:NAD+ oxidoreductase
   L-Histidinol + NAD+ <-> H+ + L-Histidinal + NADH  (cytosol)
   Genes: ECP03018677_RS11505

11. L-histidinal:NAD+ oxidoreductase
   H2O + L-Histidinal + NAD+ -> 2 H+ + L-histidine + NADH  (cytosol)
   Genes: ECP03018677_RS11505

12. iad[c] amidohydrolase, EC 3.5.1.4
   H2O + Indole-3-acetamide -> indole-3-acetate + Ammonium  (cytosol)

Genes: 1116070.3.2268_1.peg, 1116070.3.2269_15.peg, ECP03018677_RS11505, 1116070.3.2271_11_8.peg, 1116070.3.2270_9.peg, 1116070.3.2272_7.peg, 1116070.3.2275_5_4.peg, 1116070.3.2273_6.peg

Subsystem: Histidine metabolism